N-acetyl-D-galactosamine degradation in an organism or community that the file does not name
Subsystem of output_orthofinder_from_ec042 (PaulineGHG/aucomana), a genome-scale metabolic model of an organism or community that the file does not name. It holds 4 reactions and 7 genes.

- H2O + N-acetyl-D-galactosamine 6-phosphate → D-galactosamine 6-phosphate + acetate in the cytosol. N-acetylglucosamine-6-phosphate deacetylase, encoded by (ECIAI1_3285) or (ECIAI1_0655).
- D-galactosamine 6-phosphate + H2O → D-tagatofuranose 6-phosphate + ammonium in the cytosol. putative tagatose-6-phosphate ketose/aldose isomerase, encoded by ECIAI1_3286.
- D-tagatofuranose 6-phosphate + ATP → H+ + D-tagatofuranose 1,6-bisphosphate + ADP in the cytosol. putative tagatose 6-phosphate kinase, encoded by (ECIAI1_2169) or (ECIAI1_3280).
- D-tagatofuranose 1,6-bisphosphate → glycerone phosphate + D-glyceraldehyde 3-phosphate in the cytosol. tagatose-1,6-bisphosphate aldolase, encoded by (ECIAI1_2170) or (ECIAI1_3287).